AGORA2 Lactobacillus rhamnosus HN001: Miscellaneous
Organism: Lactobacillus rhamnosus HN001
11 reactions and 18 genes.
Reactions are grouped by the subsystem they have in other AGORA2 strains.

reaction | equation | compartment | EC | gene rule | PMID
Amide hydrolase | Amide + H2O ⇌ R total + Ammonium | cytoplasm | - | LRH_RS09995 or WP_005684995.1 or WP_048516638.1 or LRH_RS08020 or WP_005686366.1 | -
D-Glyceraldehyde 3-phosphate phosphatase | L-arginine + Glyceraldehyde 3-phosphate ⇌ H+ + L-N2-(2-Carboxyethyl)arginine + phosphate | cytoplasm | - | LRH_RS04185 or WP_005686643.1 | -
Carboxylic Acid Dissociation | CO2 + H2O ⇌ H+ + Bicarbonate | cytoplasm | 4.2.1.1 | LRH_RS12785 or WP_005684169.1 | -
Peptidylproline Cis-Trans-Isomerase | Peptidylproline-(Omega=0) ⇌ Peptidylproline-(Omega=180) | cytoplasm | 5.2.1.8 | WP_005687083.1 or WP_005687817.1 | -
alcohol:NAD+ oxidoreductase | 2-Hydroxymethylnaphthalene + NAD+ ⇌ 2-Naphthaldehyde + H+ + NADH | cytoplasm | - | WP_005685712.1 or LRH_RS07590 or WP_005687935.1 or WP_048516626.1 or LRH_RS04370 | -
alcohol:NAD+ oxidoreductase | 1-Hydroxymethylnaphthalene + NAD+ ⇌ 1-Naphthaldehyde + H+ + NADH | cytoplasm | - | WP_048516626.1 or LRH_RS04370 or WP_005685712.1 or LRH_RS07590 or WP_005687935.1 | -
primary_alcohol:NAD+ oxidoreductase | Primary alcohol + NAD+ ⇌ Aldehyde + H+ + NADH | cytoplasm | - | LRH_RS04370 or WP_048516626.1 or WP_005687935.1 or WP_005685712.1 or LRH_RS07590 | -
Peroxidase (Multiple Substrates) | Hydrogen peroxide + methanol → formaldehyde + 2 H2O | cytoplasm | 1.11.1.21, 1.11.1.6, 1.11.1.7 | WP_005684161.1 | -
Secondary_alcohol:NAD+ oxidoreductase | Secondary alcohol + NAD+ ⇌ H+ + Ketone + NADH | cytoplasm | - | LRH_RS07590 or WP_005685712.1 or WP_005687935.1 or WP_048516626.1 or LRH_RS04370 | -
CTP:D-Tagatose 6-Phosphate 1-Phosphotransferase | D-tagatofuranose 6-phosphate(2-) + CTP ⇌ D-tagatofuranose 1,6-bisphosphate(4-) + CDP + H+ | cytoplasm | - | LRH_RS10125 | -
ITP:D-Tagatose 6-Phosphate 1-Phosphotransferase | D-tagatofuranose 6-phosphate(2-) + ITP(3-) ⇌ D-tagatofuranose 1,6-bisphosphate(4-) + H+ + IDP(3-) | cytoplasm | - | LRH_RS10125 | -